Path2Models BMID000000140984: Benzoxazinoid biosynthesis
Organism: Staphylococcus aureus (strain MW2)
1 reaction and 1 gene.
The model assigns no subsystems; reactions are grouped by the KEGG pathway of their KEGG reaction, so a group may be only a fragment of its pathway. Arrows are two-way because the pipeline did not curate directions.

- indole + D-glyceraldehyde 3-phosphate <=> (1S,2R)-1-C-(indol-3-yl)glycerol 3-phosphate(2-) in the intracellular. (1S,2R)-1-C-(indol-3-yl)glycerol 3-phosphate D-glyceraldehyde-3-phosphate-lyase (EC 4.1.2.8, 4.2.1.20), encoded by MW1260.